Tetracycline biosynthesis in Streptococcus suis (strain BM407)
Subsystem of Path2Models BMID000000141433, a genome-scale metabolic model of Streptococcus suis (strain BM407). It holds 1 reaction and 4 genes.
The model assigns no subsystems; reactions are grouped by the KEGG pathway of their KEGG reaction, so a group may be only a fragment of its pathway. Arrows are two-way because the pipeline did not curate directions.

- H(+) + malonyl-CoA(5-) + ADP + phosphate ⇌ acetyl-CoA(4-) + ATP + bicarbonate in the intracellular. Acetyl-CoA:carbon-dioxide ligase (ADP-forming) (EC 6.4.1.2), encoded by SSUBM407_RS08645 [SSUBM407_1670] or accD [SSUBM407_1671] or SSUBM407_RS08655 [SSUBM407_1672] or accB [SSUBM407_1674].